Chloroalkane and chloroalkene degradation in Lactobacillus helveticus R0052
Subsystem of Path2Models BMID000000142095, a genome-scale metabolic model of Lactobacillus helveticus R0052. It holds 2 reactions and 1 gene.
The model assigns no subsystems; reactions are grouped by the KEGG pathway of their KEGG reaction, so a group may be only a fragment of its pathway. Arrows are two-way because the pipeline did not curate directions.

reaction | equation | compartment | EC | gene rule | PMID
trans-3-Chloro-2-propene-1-ol:NAD+ oxidoreductase | H(+) + NADH(2-) + trans-3-Chloroallyl aldehyde <=> 3-chloroprop-2-en-1-ol + NAD(+) | intracellular | 1.1.1.1 | R0052_09445 | -
cis-3-chloro-2-propene-1-ol:NAD+ oxidoreductase | H(+) + NADH(2-) + cis-3-Chloroallyl aldehyde <=> cis-3-chloroprop-2-en-1-ol + NAD(+) | intracellular | 1.1.1.1 | R0052_09445 | -